Cardiolipin Biosynthesis CL(18:1(9Z)/18:1(9Z)/14:0/22:6(4Z,7Z,10Z,13Z,16Z,19Z)) (SMP0214586)

Organism: Homo sapiens
Category: Metabolite Pathway / Metabolic

Description
Cardiolipin (CL) is an important component of the inner mitochondrial membrane where it constitutes about 20% of the total lipid composition. It is essential for the optimal function of numerous enzymes that are involved in mitochondrial energy metabolism (Wikipedia). Cardiolipin biosynthesis occurs mainly in the mitochondria, but there also exists an alternative synthesis route for CDP-diacylglycerol that takes place in the endoplasmic reticulum. This second route may supplement this pathway. All membrane-localized enzymes are coloured dark green in the image. First, dihydroxyacetone phosphate (or glycerone phosphate) from glycolysis is used by the cytosolic enzyme glycerol-3-phosphate dehydrogenase [NAD(+)] to synthesize sn-glycerol 3-phosphate. Second, the mitochondrial outer membrane enzyme glycerol-3-phosphate acyltransferase esterifies an acyl-group to the sn-1 position of sn-glycerol 3-phosphate to form 1-acyl-sn-glycerol 3-phosphate (lysophosphatidic acid or LPA). Third, the enzyme 1-acyl-sn-glycerol-3-phosphate acyltransferase converts LPA into phosphatidic acid (PA or 1,2-diacyl-sn-glycerol 3-phosphate) by esterifying an acyl-group to the sn-2 position of the glycerol backbone. PA is then transferred to the inner mitochondrial membrane to continue cardiolipin synthesis. Fourth, magnesium-dependent phosphatidate cytidylyltransferase catalyzes the conversion of PA into CDP-diacylglycerol. Fifth, CDP-diacylglycerol--glycerol-3-phosphate 3-phosphatidyltransferase synthesizes phosphatidylglycerophosphate (PGP). Sixth, phosphatidylglycerophosphatase and protein-tyrosine phosphatase dephosphorylates PGP to form phosphatidylglycerol (PG). Last, cardiolipin synthase catalyzes the synthesis of cardiolipin by transferring a phosphatidyl group from a second CDP-diacylglycerol to PG. It requires a divalent metal cation cofactor.

Reactions among these elements
1. Dihydroxyacetone phosphate + NADH => Glycerol 3-phosphate + NAD; enzyme: Glycerol-3-phosphate dehydrogenase [NAD(+)], cytoplasmic (GPD1)
2. Oleoyl-CoA + Glycerol 3-phosphate => Coenzyme A + LysoPA(18:1(9Z)/0:0); enzyme: Glycerol-3-phosphate acyltransferase (GPAM), glycerol-3-phosphate acyltransferase
3. LysoPA(18:1(9Z)/0:0) + Oleoyl-CoA => PA(18:1(9Z)/18:1(9Z)) + Coenzyme A; enzyme: 1-Acyl-sn-glycerol-3-phosphate acyltransferase epsilon (AGPAT5)
4. Cytidine triphosphate + PA(18:1(9Z)/18:1(9Z)) => Pyrophosphate + CDP-DG(18:1(9Z)/18:1(9Z)); enzyme: Phosphatidate cytidylyltransferase 2 (CDS2)
5. CDP-DG(18:1(9Z)/18:1(9Z)) + Glycerol 3-phosphate => PGP(18:1(9Z)/18:1(9Z)) + Cytidine monophosphate; enzyme: CDP-diacylglycerol--glycerol-3-phosphate 3-phosphatidyltransferase, mitochondrial (PGS1)

Proteins
Glycerol-3-phosphate dehydrogenase [NAD(+)], cytoplasmic (GPD1, P21695); 1-Acyl-sn-glycerol-3-phosphate acyltransferase epsilon (AGPAT5, Q9NUQ2); Phosphatidate cytidylyltransferase 2 (CDS2, O95674); CDP-diacylglycerol--glycerol-3-phosphate 3-phosphatidyltransferase, mitochondrial (PGS1, Q32NB8); Phosphatidylglycerophosphatase and protein-tyrosine phosphatase 1 (PTPMT1, Q8WUK0); Cardiolipin synthase (CRLS1, Q9UJA2); Glycerol-3-phosphate acyltransferase

Genes in the diagram
GPAM

Metabolites
CDP-DG(18:1(9Z)/18:1(9Z)); Coenzyme A; Cytidine monophosphate; Cytidine triphosphate; Dihydroxyacetone phosphate; Glycerol 3-phosphate; Hydrogen Ion; LysoPA(18:1(9Z)/0:0); NAD; NADH; Oleoyl-CoA; PA(18:1(9Z)/18:1(9Z)); PG(16:0/16:0); PGP(18:1(9Z)/18:1(9Z)); Phosphate; Pyrophosphate; Water

References
PMID 16678169, PMID 21173190, PMID 22409430, PMID 16460752, PMID 24549054, PMID 7772607, PMID 14702039, PMID 17974005